Transport, extracellular in Bacillus cereus AH1271 (part 1 of 2)
Subsystem of AGORA2 Bacillus cereus AH1271, a genome-scale metabolic model of Bacillus cereus AH1271, version 2.01. It holds 192 reactions and 242 genes.

- 2-Hydroxyphenylacetate [extracellular space] + H+ [extracellular space] <-> 2-Hydroxyphenylacetate [cytosol] + H+ [cytosol]. 2-Hydroxyphenylacetate transport in via proton symport reversible, no gene assigned.
- 2-Oxobutanoate [extracellular space] + H+ [extracellular space] <-> 2-Oxobutanoate [cytosol] + H+ [cytosol]. 2-Oxobutanoate transport via proton symport, reversible, no gene assigned.
- 3-Hydroxyphenylacetate [extracellular space] + H+ [extracellular space] <-> 3-Hydroxyphenylacetate [cytosol] + H+ [cytosol]. 3-Hydroxyphenylacetate transport in via proton symport reversible, no gene assigned.
- (3,4-dihydroxyphenyl)acetate [extracellular space] + H+ [extracellular space] <-> (3,4-dihydroxyphenyl)acetate [cytosol] + H+ [cytosol]. (3,4-dihydroxyphenyl)acetate transport in via proton symport reversible, no gene assigned.
- 5-Aminosalicylic Acid (Mesalamine) [extracellular space] <-> 5-Aminosalicylic Acid (Mesalamine) [cytosol]. 5-aminosalicylic acid permease, no gene assigned.
- 5-Fluorouracil [extracellular space] <-> 5-Fluorouracil [cytosol]. 5-Fluorouracil transport via Faciliated Diffusion, no gene assigned.
- 4-Aminobutanoate [extracellular space] + H+ [extracellular space] <-> 4-Aminobutanoate [cytosol] + H+ [cytosol]. Transport of 4-Aminobutyrate  via Proton Symport, Reversible, encoded by BCERE0028_RS16795.
- N-Acetyl-5-Aminosalicylic Acid [cytosol] <-> N-Acetyl-5-Aminosalicylic Acid [extracellular space]. N-Acetyl-5-Aminosalicylic Acid permease, no gene assigned.
- Acetoacetate [extracellular space] + H+ [extracellular space] <-> Acetoacetate [cytosol] + H+ [cytosol]. Acetoacetate Transport via Proton Symport, encoded by BCERE0028_RS15120.
- Acetaldehyde [extracellular space] <-> Acetaldehyde [cytosol]. Acetaldehyde Reversible Transport, no gene assigned.
- N-acetyl-D-glucosamine [extracellular space] + Phosphoenolpyruvate [cytosol] -> N-acetyl-D-glucosamine 6-phosphate(2-) [cytosol] + Pyruvate [cytosol]. N-Acetyl-D-glucosamine transport via PEP:Pyr PTS (EC 2.7.1.69), encoded by unknown gene and BCERE0028_RS18795 and BCERE0028_RS02145 and BCERE0028_RS02145.
- H+ [extracellular space] + Pyruvate [extracellular space] <-> H+ [cytosol] + Pyruvate [cytosol]. Transport of Pyruvate Reversible via Proton Symport, no gene assigned.
- N-Acetylisoniazid [cytosol] <-> N-Acetylisoniazid [extracellular space]. N-Acetylisoniazid permease, no gene assigned.
- (R)-Acetoin [extracellular space] <-> (R)-Acetoin [cytosol]. R acetoin diffusion, no gene assigned.
- Acetate [extracellular space] <-> Acetate [cytosol]. acetate transporter, no gene assigned.
- Adenosine [extracellular space] + H+ [extracellular space] <-> Adenosine [cytosol] + H+ [cytosol]. Adenosine Transport Cnt3, no gene assigned.
- Adenosylcobalamin [extracellular space] + ATP [cytosol] + H2O [cytosol] -> Adenosylcobalamin [cytosol] + ADP [cytosol] + H+ [cytosol] + phosphate [cytosol]. Adenosylcobalamin transport via ABC system, encoded by 526992.3.1872_54.peg.
- L-alanyl-L-aspartate [extracellular space] + ATP [cytosol] + H2O [cytosol] -> ADP [cytosol] + L-alanyl-L-aspartate [cytosol] + H+ [cytosol] + phosphate [cytosol]. L-alanyl-L-aspartate transport via ABC system, encoded by (BCERE0028_RS05470 or BCERE0028_RS00935 or BCERE0028_RS00735) or (BCERE0028_RS02985 or BCERE0028_RS03760 or BCERE0028_RS10390 or BCERE0028_RS05460 or BCERE0028_RS10955 or BCERE0028_RS00945) or (BCERE0028_RS00740 or BCERE0028_RS03000 or BCERE0028_RS00940 or BCERE0028_RS05465) or (BCERE0028_RS12915 or BCERE0028_RS05480 or BCERE0028_RS09340 or BCERE0028_RS04875 or BCERE0028_RS26170 or BCERE0028_RS05450 or BCERE0028_RS02980 or BCERE0028_RS00910 or BCERE0028_RS03960 or BCERE0028_RS26175 or BCERE0028_RS08415 or BCERE0028_RS16710 or BCERE0028_RS00930 or BCERE0028_RS00760 or BCERE0028_RS13145 or BCERE0028_RS16700 or BCERE0028_RS00905 or BCERE0028_RS16705 or BCERE0028_RS08585).
- L-alanyl-L-glutamine [extracellular space] + ATP [cytosol] + H2O [cytosol] -> ADP [cytosol] + L-alanyl-L-glutamine [cytosol] + H+ [cytosol] + phosphate [cytosol]. L-alanyl-L-glutamine transport via ABC system, encoded by (BCERE0028_RS00735 or BCERE0028_RS00935 or BCERE0028_RS05470) or (BCERE0028_RS02985 or BCERE0028_RS05460 or BCERE0028_RS00945 or BCERE0028_RS10955 or BCERE0028_RS10390 or BCERE0028_RS03760) or (BCERE0028_RS05465 or BCERE0028_RS00940 or BCERE0028_RS03000 or BCERE0028_RS00740) or (BCERE0028_RS00760 or BCERE0028_RS00930 or BCERE0028_RS00905 or BCERE0028_RS16700 or BCERE0028_RS13145 or BCERE0028_RS16705 or BCERE0028_RS08585 or BCERE0028_RS00910 or BCERE0028_RS03960 or BCERE0028_RS26175 or BCERE0028_RS16710 or BCERE0028_RS08415 or BCERE0028_RS26170 or BCERE0028_RS05450 or BCERE0028_RS02980 or BCERE0028_RS12915 or BCERE0028_RS05480 or BCERE0028_RS09340 or BCERE0028_RS04875).
- L-alanyl-L-glutamate [extracellular space] + ATP [cytosol] + H2O [cytosol] -> ADP [cytosol] + L-alanyl-L-glutamate [cytosol] + H+ [cytosol] + phosphate [cytosol]. L-alanyl-L-glutamate transport via ABC system, encoded by (BCERE0028_RS00735 or BCERE0028_RS00935 or BCERE0028_RS05470) or (BCERE0028_RS05460 or BCERE0028_RS10955 or BCERE0028_RS00945 or BCERE0028_RS10390 or BCERE0028_RS03760 or BCERE0028_RS02985) or (BCERE0028_RS03000 or BCERE0028_RS00940 or BCERE0028_RS05465 or BCERE0028_RS00740) or (BCERE0028_RS00930 or BCERE0028_RS00760 or BCERE0028_RS16700 or BCERE0028_RS00905 or BCERE0028_RS13145 or BCERE0028_RS16705 or BCERE0028_RS08585 or BCERE0028_RS00910 or BCERE0028_RS03960 or BCERE0028_RS26175 or BCERE0028_RS08415 or BCERE0028_RS16710 or BCERE0028_RS26170 or BCERE0028_RS05450 or BCERE0028_RS02980 or BCERE0028_RS12915 or BCERE0028_RS05480 or BCERE0028_RS04875 or BCERE0028_RS09340).
- L-alanylglycine [extracellular space] + ATP [cytosol] + H2O [cytosol] -> ADP [cytosol] + L-alanylglycine [cytosol] + H+ [cytosol] + phosphate [cytosol]. L-alanylglycine transport via ABC system, encoded by (BCERE0028_RS00935 or BCERE0028_RS00735 or BCERE0028_RS05470) or (BCERE0028_RS02985 or BCERE0028_RS03760 or BCERE0028_RS10390 or BCERE0028_RS05460 or BCERE0028_RS00945 or BCERE0028_RS10955) or (BCERE0028_RS05465 or BCERE0028_RS00940 or BCERE0028_RS03000 or BCERE0028_RS00740) or (BCERE0028_RS00910 or BCERE0028_RS03960 or BCERE0028_RS16710 or BCERE0028_RS08415 or BCERE0028_RS26175 or BCERE0028_RS00930 or BCERE0028_RS00760 or BCERE0028_RS00905 or BCERE0028_RS16700 or BCERE0028_RS13145 or BCERE0028_RS08585 or BCERE0028_RS16705 or BCERE0028_RS05480 or BCERE0028_RS12915 or BCERE0028_RS04875 or BCERE0028_RS09340 or BCERE0028_RS26170 or BCERE0028_RS05450 or BCERE0028_RS02980).
- L-alanyl-L-histidine [extracellular space] + ATP [cytosol] + H2O [cytosol] -> ADP [cytosol] + L-alanyl-L-histidine [cytosol] + H+ [cytosol] + phosphate [cytosol]. L-alanyl-L-histidine transport via ABC system, encoded by (BCERE0028_RS00735 or BCERE0028_RS00935 or BCERE0028_RS05470) or (BCERE0028_RS02985 or BCERE0028_RS05460 or BCERE0028_RS10955 or BCERE0028_RS00945 or BCERE0028_RS10390 or BCERE0028_RS03760) or (BCERE0028_RS00940 or BCERE0028_RS05465 or BCERE0028_RS03000 or BCERE0028_RS00740) or (BCERE0028_RS05480 or BCERE0028_RS12915 or BCERE0028_RS09340 or BCERE0028_RS04875 or BCERE0028_RS26170 or BCERE0028_RS05450 or BCERE0028_RS02980 or BCERE0028_RS00910 or BCERE0028_RS03960 or BCERE0028_RS08415 or BCERE0028_RS16710 or BCERE0028_RS26175 or BCERE0028_RS00760 or BCERE0028_RS00930 or BCERE0028_RS13145 or BCERE0028_RS16700 or BCERE0028_RS00905 or BCERE0028_RS08585 or BCERE0028_RS16705).
- L-alanyl-L-leucine [extracellular space] + ATP [cytosol] + H2O [cytosol] -> ADP [cytosol] + L-alanyl-L-leucine [cytosol] + H+ [cytosol] + phosphate [cytosol]. L-alanyl-L-leucine transport via ABC system, encoded by (BCERE0028_RS05470 or BCERE0028_RS00935 or BCERE0028_RS00735) or (BCERE0028_RS10955 or BCERE0028_RS00945 or BCERE0028_RS05460 or BCERE0028_RS10390 or BCERE0028_RS03760 or BCERE0028_RS02985) or (BCERE0028_RS00740 or BCERE0028_RS03000 or BCERE0028_RS00940 or BCERE0028_RS05465) or (BCERE0028_RS16705 or BCERE0028_RS08585 or BCERE0028_RS16700 or BCERE0028_RS13145 or BCERE0028_RS00905 or BCERE0028_RS00760 or BCERE0028_RS00930 or BCERE0028_RS26175 or BCERE0028_RS16710 or BCERE0028_RS08415 or BCERE0028_RS03960 or BCERE0028_RS00910 or BCERE0028_RS02980 or BCERE0028_RS05450 or BCERE0028_RS26170 or BCERE0028_RS09340 or BCERE0028_RS04875 or BCERE0028_RS12915 or BCERE0028_RS05480).
- L-alanyl-L-threonine [extracellular space] + ATP [cytosol] + H2O [cytosol] -> ADP [cytosol] + L-alanyl-L-threonine [cytosol] + H+ [cytosol] + phosphate [cytosol]. L-alanyl-L-threonine transport via ABC system, encoded by (BCERE0028_RS00935 or BCERE0028_RS00735 or BCERE0028_RS05470) or (BCERE0028_RS02985 or BCERE0028_RS10390 or BCERE0028_RS03760 or BCERE0028_RS05460 or BCERE0028_RS00945 or BCERE0028_RS10955) or (BCERE0028_RS00940 or BCERE0028_RS05465 or BCERE0028_RS03000 or BCERE0028_RS00740) or (BCERE0028_RS00930 or BCERE0028_RS00760 or BCERE0028_RS13145 or BCERE0028_RS16700 or BCERE0028_RS00905 or BCERE0028_RS08585 or BCERE0028_RS16705 or BCERE0028_RS00910 or BCERE0028_RS03960 or BCERE0028_RS16710 or BCERE0028_RS08415 or BCERE0028_RS26175 or BCERE0028_RS26170 or BCERE0028_RS05450 or BCERE0028_RS02980 or BCERE0028_RS05480 or BCERE0028_RS12915 or BCERE0028_RS09340 or BCERE0028_RS04875).
- L-alanine [extracellular space] + Sodium [extracellular space] <-> L-alanine [cytosol] + Sodium [cytosol]. Alanine-Sodium symporter, encoded by BCERE0028_RS02885 or BCERE0028_RS13015 or BCERE0028_RS23435 or BCERE0028_RS23620 or BCERE0028_RS23615.
- Arbutin [extracellular space] + Phosphoenolpyruvate [cytosol] -> Arbutin 6-phosphate [cytosol] + Pyruvate [cytosol]. arbutin transport via PEP:Pyr PTS, encoded by BCERE0028_RS04460 and BCERE0028_RS04460 and BCERE0028_RS18795 and BCERE0028_RS04460 and unknown gene.
- L-arabinose [extracellular space] + ATP [cytosol] + H2O [cytosol] -> ADP [cytosol] + L-arabinose [cytosol] + H+ [cytosol] + phosphate [cytosol]. L-arabinose transport via ABC system (EC 3.6.3.17), encoded by BCERE0028_RS09130 or BCERE0028_RS08325.
- L-arginine [extracellular space] + H+ [extracellular space] -> L-arginine [cytosol] + H+ [cytosol]. L arginine transport in via proton symport, encoded by BCERE0028_RS03220 or BCERE0028_RS13655 or BCERE0028_RS02915 or BCERE0028_RS02115.
- L-arginine [extracellular space] + Ornithine [cytosol] <-> L-arginine [cytosol] + Ornithine [extracellular space]. Y+Lat2 Utilized Transport, encoded by 526992.3.4184.peg or 526992.3.5768.peg.
- Arsenobetaine [extracellular space] + ATP [cytosol] + H2O [cytosol] -> ADP [cytosol] + Arsenobetaine [cytosol] + H+ [cytosol] + phosphate [cytosol]. arsenobetaine transport in via ABC system, encoded by (BCERE0028_RS10735 or BCERE0028_RS12675) and (BCERE0028_RS12665 or BCERE0028_RS10735) and BCERE0028_RS10740.
- Arsenobetaine [extracellular space] + H+ [extracellular space] <-> Arsenobetaine [cytosol] + H+ [cytosol]. arsenobetaine transport in via proton symport, encoded by BCERE0028_RS24540 or BCERE0028_RS02485.
- L-asparagine [extracellular space] + H+ [extracellular space] <-> L-asparagine [cytosol] + H+ [cytosol]. L-asparagine reversible transport via proton symport, no gene assigned.
- arsenite [extracellular space] <-> arsenite [cytosol]. arsenite transport via diffusion, encoded by BCERE0028_RS22935 or BCERE0028_RS15905.
- arsenate [extracellular space] <-> arsenate [cytosol]. Arsenate transport via permease, encoded by BCERE0028_RS22935 or BCERE0028_RS15905.
- L-aspartate [extracellular space] + H+ [extracellular space] <-> L-aspartate [cytosol] + H+ [cytosol]. L-aspartate reversible transport via proton symport, encoded by BCERE0028_RS08215 or BCERE0028_RS06670.
- (R)-3-hydroxybutyrate [extracellular space] <-> (R)-3-hydroxybutyrate [cytosol]. Transport of (R)-3-hydroxybutanoate [extraorganism-cytosol](passive), encoded by BCERE0028_RS10230 or BCERE0028_RS13520.
- R R 2 3 Butanediol [cytosol] <-> R R 2 3 Butanediol [extracellular space]. R R butanediol transport inout via diffusion reversible, no gene assigned.
- ATP [cytosol] + Biotin [extracellular space] + H2O [cytosol] -> ADP [cytosol] + Biotin [cytosol] + H+ [cytosol] + phosphate [cytosol]. Biotin transport via ABC system, encoded by 526992.3.1115_16.peg or 526992.3.2507_16.peg.
- ATP [cytosol] + butanesulfonate [extracellular space] + H2O [cytosol] -> ADP [cytosol] + butanesulfonate [cytosol] + H+ [cytosol] + phosphate [cytosol]. butanesulfonate transport via ABC system, encoded by BCERE0028_RS13315 and BCERE0028_RS13320 and BCERE0028_RS13325.
- Butyrate [extracellular space] + H+ [extracellular space] <-> Butyrate [cytosol] + H+ [cytosol]. Butyrate Transport via Proton Symport, Reversible, encoded by BCERE0028_RS15120.
- Benzamide [extracellular space] + H+ [extracellular space] <-> Benzamide [cytosol] + H+ [cytosol]. Benzamide transport via proton symport, no gene assigned.
- benzoate [cytosol] -> benzoate [extracellular space]. beta-glucuronidase reaction product export Benzoate, no gene assigned.
- calcium(2+) [extracellular space] + H+ [cytosol] -> calcium(2+) [cytosol] + H+ [extracellular space]. Calcium transport via proton antiport, irreversible, encoded by BCERE0028_RS02055 or WP_000482143.1.
- ATP [cytosol] + Cadmium [cytosol] + H2O [cytosol] -> ADP [cytosol] + Cadmium [extracellular space] + H+ [cytosol] + phosphate [cytosol]. cadmium transport out via ABC system (EC 3.6.3.3, 3.6.3.46), encoded by BCERE0028_RS02010.
- Cadmium [cytosol] + H+ [extracellular space] + potassium [extracellular space] <-> Cadmium [extracellular space] + H+ [cytosol] + potassium [cytosol]. cadmium transport out via antiport, reversible, encoded by BCERE0028_RS08025.
- potassium [extracellular space] <-> potassium [cytosol]. potassium transport via uniport reversible (facilitated diffusion), no gene assigned.
- H+ [extracellular space] + potassium [cytosol] -> H+ [cytosol] + potassium [extracellular space]. potassium proton antiporter irreversible, encoded by BCERE0028_RS06105 or BCERE0028_RS06060 or BCERE0028_RS18170.
- ATP [cytosol] + H2O [cytosol] + potassium [extracellular space] -> ADP [cytosol] + H+ [extracellular space] + potassium [cytosol] + phosphate [cytosol]. H+/K+ Gastric/Non-Gastric P-ATPase And ABC ATPase (EC 3.6.3.10, 3.6.3.12), encoded by BCERE0028_RS03470 or BCERE0028_RS03465 or BCERE0028_RS03475.
- H+ [extracellular space] + potassium [extracellular space] + Zinc [cytosol] <-> H+ [cytosol] + potassium [cytosol] + Zinc [extracellular space]. Zinc transport out via antiport, encoded by BCERE0028_RS08025.
- ATP [cytosol] + H2O [cytosol] + Zinc [extracellular space] -> ADP [cytosol] + H+ [cytosol] + phosphate [cytosol] + Zinc [cytosol]. zinc transport via ABC system (EC 3.6.3.5), encoded by BCERE0028_RS19670 and BCERE0028_RS19665 and BCERE0028_RS09315.
- cellobiose [extracellular space] + Phosphoenolpyruvate [cytosol] -> 6-Phospho-beta-D-glucosyl-(1,4)-D-glucose [cytosol] + Pyruvate [cytosol]. cellobiose transport via PEPPyr PTS, encoded by ((BCERE0028_RS24055 or BCERE0028_RS03715 or BCERE0028_RS24080) and (BCERE0028_RS24085 or BCERE0028_RS24060 or BCERE0028_RS03705)) or (BCERE0028_RS24075 or BCERE0028_RS03710 or BCERE0028_RS24050).
- ATP [cytosol] + L-cysteinylglycine [extracellular space] + H2O [cytosol] -> ADP [cytosol] + L-cysteinylglycine [cytosol] + H+ [cytosol] + phosphate [cytosol]. L-cysteinylglycine transport via ABC system, encoded by (BCERE0028_RS05470 or BCERE0028_RS00935 or BCERE0028_RS00735) or (BCERE0028_RS03760 or BCERE0028_RS10390 or BCERE0028_RS10955 or BCERE0028_RS00945 or BCERE0028_RS05460 or BCERE0028_RS02985) or (BCERE0028_RS00740 or BCERE0028_RS03000 or BCERE0028_RS05465 or BCERE0028_RS00940) or (BCERE0028_RS16710 or BCERE0028_RS08415 or BCERE0028_RS26175 or BCERE0028_RS03960 or BCERE0028_RS00910 or BCERE0028_RS08585 or BCERE0028_RS16705 or BCERE0028_RS00905 or BCERE0028_RS16700 or BCERE0028_RS13145 or BCERE0028_RS00760 or BCERE0028_RS00930 or BCERE0028_RS04875 or BCERE0028_RS09340 or BCERE0028_RS05480 or BCERE0028_RS12915 or BCERE0028_RS02980 or BCERE0028_RS05450 or BCERE0028_RS26170).
- Choline [extracellular space] + H+ [extracellular space] <-> Choline [cytosol] + H+ [cytosol]. choline transport via proton symport, reversible, encoded by BCERE0028_RS25195.
- Citrate [extracellular space] + H+ [extracellular space] -> Citrate [cytosol] + H+ [cytosol]. citrate transport in via proton symport, no gene assigned.
- CO2 [extracellular space] <-> CO2 [cytosol]. CO2 Transporter via Diffusion, no gene assigned.
- Co2+ [cytosol] <-> Co2+ [extracellular space]. cobalt transport in/out via permease (no H+), encoded by BCERE0028_RS18610 or BCERE0028_RS09385 or BCERE0028_RS14260 or WP_002008459.1.
- ATP [cytosol] + crotonobetaine [extracellular space] + H2O [cytosol] -> ADP [cytosol] + crotonobetaine [cytosol] + H+ [cytosol] + phosphate [cytosol]. Crotono-betaine ABC transport, encoded by (BCERE0028_RS10735 or BCERE0028_RS12675) and (BCERE0028_RS10735 or BCERE0028_RS12665) and BCERE0028_RS10740.
- ATP [cytosol] + L-cysteine [extracellular space] + H2O [cytosol] -> ADP [cytosol] + L-cysteine [cytosol] + H+ [cytosol] + phosphate [cytosol]. L-cysteine transport via ABC system (EC 3.6.3.21), encoded by 526992.3.930_19.peg.
- D-alanine [extracellular space] + H+ [extracellular space] <-> D-alanine [cytosol] + H+ [cytosol]. D-Alanine Transport via Proton Symport, encoded by BCERE0028_RS03165 or (unknown gene and BCERE0028_RS03165).
- ATP [cytosol] + Dextrin [extracellular space] + H2O [cytosol] -> ADP [cytosol] + Dextrin [cytosol] + H+ [cytosol] + phosphate [cytosol]. Dextrin uptake via ABC transporter, no gene assigned.
- ATP [cytosol] + Gemcitabine [extracellular space] + H2O [cytosol] -> ADP [cytosol] + Gemcitabine [cytosol] + H+ [cytosol] + phosphate [cytosol]. Gemcitabine (2,2-difluorodeoxycytidine) Purine nucleoside ABC transporter, no gene assigned.
- 2,2-Difluorodeoxyuridine [cytosol] -> 2,2-Difluorodeoxyuridine [extracellular space]. 2,2-Difluorodeoxyuridine export, no gene assigned.
- 5,6-Dihydro-5-fluorouracil [extracellular space] <-> 5,6-Dihydro-5-fluorouracil [cytosol]. 5,6-Dihydro 5-Fluoro Uracil Transport via Faciliated Diffusion, no gene assigned.
- ATP [cytosol] + 2-deoxy-D-ribose [extracellular space] + H2O [cytosol] -> ADP [cytosol] + 2-deoxy-D-ribose [cytosol] + H+ [cytosol] + phosphate [cytosol]. Deoxyribose transport via ABC system, encoded by BCERE0028_RS03040 and BCERE0028_RS03030 and BCERE0028_RS03035 and BCERE0028_RS03045.
- H+ [extracellular space] + D-serine [extracellular space] <-> H+ [cytosol] + D-serine [cytosol]. d_Serine transport via proton symport, encoded by BCERE0028_RS03165.
- H+ [extracellular space] + D-lactate [extracellular space] <-> H+ [cytosol] + D-lactate [cytosol]. D-Lactate Transport via Proton Symport, no gene assigned.
- ATP [cytosol] + ethanesulfonate [extracellular space] + H2O [cytosol] -> ADP [cytosol] + ethanesulfonate [cytosol] + H+ [cytosol] + phosphate [cytosol]. ethanesulfonate transport via ABC system, encoded by BCERE0028_RS13325 and BCERE0028_RS13315 and BCERE0028_RS13320.
- Ethanol [extracellular space] + H+ [extracellular space] <-> Ethanol [cytosol] + H+ [cytosol]. ethanol reversible transport via proton symport, no gene assigned.
- 5-Fluorocytosine [extracellular space] <-> 5-Fluorocytosine [cytosol]. 5-fluorocytosine transport via Faciliated Diffusion, encoded by 526992.3.2044.peg.
- ATP [cytosol] + Fe2+ [extracellular space] + H2O [cytosol] -> ADP [cytosol] + Fe2+ [cytosol] + H+ [cytosol] + phosphate [cytosol]. iron (II) transport via ABC system, encoded by BCERE0028_RS03265 or BCERE0028_RS22375 or BCERE0028_RS03260.
- ATP [cytosol] + Fe3+ [extracellular space] + H2O [cytosol] -> ADP [cytosol] + Fe3+ [cytosol] + H+ [cytosol] + phosphate [cytosol]. iron (III) transport via ABC system (EC 3.6.3.30), no gene assigned.
- ATP [cytosol] + Ferrichrome [extracellular space] + H2O [cytosol] -> ADP [cytosol] + Ferrichrome [cytosol] + H+ [cytosol] + phosphate [cytosol]. Ferrichrome transport via ABC module, encoded by unknown genes and (BCERE0028_RS25035 or BCERE0028_RS01690 or BCERE0028_RS15870) and unknown gene.
- ATP [cytosol] + 2 Citrate [extracellular space] + Fe3+ [extracellular space] + H2O [cytosol] -> ADP [cytosol] + 2 Citrate [cytosol] + Fe3+ [cytosol] + H+ [cytosol] + phosphate [cytosol]. iron (III) dicitrate transport via ABC system, encoded by BCERE0028_RS10440 or BCERE0028_RS15875.
- ATP [cytosol] + Folate [cytosol] + H2O [cytosol] -> ADP [cytosol] + Folate [extracellular space] + H+ [cytosol] + phosphate [cytosol]. Folate Transport by ABCa11, encoded by 526992.3.4533_27.peg or 526992.3.4534_27.peg or 526992.3.4535_26.peg.
- Formate [extracellular space] + H+ [extracellular space] <-> Formate [cytosol] + H+ [cytosol]. formate transport in via proton symport, encoded by BCERE0028_RS16870 or BCERE0028_RS16255.
- D-Fructose [extracellular space] + Phosphoenolpyruvate [cytosol] -> D-Fructose 1-phosphate [cytosol] + Pyruvate [cytosol]. D-fructose transport via PEP:Pyr PTS, encoded by BCERE0028_RS16830 and BCERE0028_RS18795 and BCERE0028_RS16830 and BCERE0028_RS16830 and unknown gene.
- D-Fructose [extracellular space] <-> D-Fructose [cytosol]. Transport of D-Fructose via Uniport, no gene assigned.
- galactitol [extracellular space] + Phosphoenolpyruvate [cytosol] -> Galactitol 1-phosphate [cytosol] + Pyruvate [cytosol]. Galactitol transport via PEP:Pyr PTS, encoded by unknown genes and BCERE0028_RS18795.
- D-Glucosamine [extracellular space] + Phosphoenolpyruvate [cytosol] -> D-Glucosamine 6-phosphate [cytosol] + Pyruvate [cytosol]. D-glucosamine transport via PEP:Pyr PTS, encoded by BCERE0028_RS18795 and unknown gene.
- ATP [cytosol] + gamma-butyrobetaine [extracellular space] + H2O [cytosol] -> ADP [cytosol] + gamma-butyrobetaine [cytosol] + H+ [cytosol] + phosphate [cytosol]. gbbtn[c] ABC transport, encoded by (BCERE0028_RS10735 or BCERE0028_RS12665) and BCERE0028_RS10740 and (BCERE0028_RS12675 or BCERE0028_RS10735).
- glycolaldehyde [extracellular space] <-> glycolaldehyde [cytosol]. Glycoaldehydye reversible transport, no gene assigned.
- D-gluconate [extracellular space] + H+ [extracellular space] <-> D-gluconate [cytosol] + H+ [cytosol]. D-gluconate transport via proton symport, reversible, encoded by BCERE0028_RS10365.
- ATP [cytosol] + D-glucose [extracellular space] + H2O [cytosol] -> ADP [cytosol] + D-glucose [cytosol] + H+ [cytosol] + phosphate [cytosol]. D-glucose transport via ABC system (EC 3.6.3.17), encoded by BCERE0028_RS08325 or BCERE0028_RS09130.
- D-glucose [extracellular space] + Phosphoenolpyruvate [cytosol] -> D-Glucose 6-phosphate [cytosol] + Pyruvate [cytosol]. D-glucose transport via PEP:Pyr PTS, encoded by (unknown gene and BCERE0028_RS24660 and unknown genes and BCERE0028_RS24660 and unknown genes and BCERE0028_RS18795) or (BCERE0028_RS01805 and BCERE0028_RS01805).
- L-glutamine [extracellular space] + Sodium [extracellular space] -> L-glutamine [cytosol] + Sodium [cytosol]. Transport of L-Glutamine  via Sodium Symport, Reversible, encoded by BCERE0028_RS14315.
- L-glutamate [extracellular space] + H+ [extracellular space] <-> L-glutamate [cytosol] + H+ [cytosol]. L-glutamate transport via proton symport, reversible, encoded by BCERE0028_RS06455 or (BCERE0028_RS08215 or BCERE0028_RS06670).
- ATP [cytosol] + Glycyl-L-asparagine [extracellular space] + H2O [cytosol] -> ADP [cytosol] + Glycyl-L-asparagine [cytosol] + H+ [cytosol] + phosphate [cytosol]. Glycyl-L-asparagine transport via ABC system, encoded by (BCERE0028_RS00735 or BCERE0028_RS00935 or BCERE0028_RS05470) or (BCERE0028_RS02985 or BCERE0028_RS10390 or BCERE0028_RS03760 or BCERE0028_RS10955 or BCERE0028_RS00945 or BCERE0028_RS05460) or (BCERE0028_RS00740 or BCERE0028_RS03000 or BCERE0028_RS00940 or BCERE0028_RS05465) or (BCERE0028_RS02980 or BCERE0028_RS05450 or BCERE0028_RS26170 or BCERE0028_RS04875 or BCERE0028_RS09340 or BCERE0028_RS12915 or BCERE0028_RS05480 or BCERE0028_RS16705 or BCERE0028_RS08585 or BCERE0028_RS16700 or BCERE0028_RS00905 or BCERE0028_RS13145 or BCERE0028_RS00930 or BCERE0028_RS00760 or BCERE0028_RS26175 or BCERE0028_RS08415 or BCERE0028_RS16710 or BCERE0028_RS03960 or BCERE0028_RS00910).
- ATP [cytosol] + Glycyl-L-aspartate [extracellular space] + H2O [cytosol] -> ADP [cytosol] + Glycyl-L-aspartate [cytosol] + H+ [cytosol] + phosphate [cytosol]. Glycyl-L-aspartate transport via ABC system, encoded by (BCERE0028_RS00735 or BCERE0028_RS00935 or BCERE0028_RS05470) or (BCERE0028_RS02985 or BCERE0028_RS05460 or BCERE0028_RS10955 or BCERE0028_RS00945 or BCERE0028_RS03760 or BCERE0028_RS10390) or (BCERE0028_RS00740 or BCERE0028_RS03000 or BCERE0028_RS05465 or BCERE0028_RS00940) or (BCERE0028_RS00905 or BCERE0028_RS16700 or BCERE0028_RS13145 or BCERE0028_RS08585 or BCERE0028_RS16705 or BCERE0028_RS00930 or BCERE0028_RS00760 or BCERE0028_RS03960 or BCERE0028_RS16710 or BCERE0028_RS08415 or BCERE0028_RS26175 or BCERE0028_RS00910 or BCERE0028_RS02980 or BCERE0028_RS26170 or BCERE0028_RS05450 or BCERE0028_RS04875 or BCERE0028_RS09340 or BCERE0028_RS05480 or BCERE0028_RS12915).
- ATP [cytosol] + glycine betaine [extracellular space] + H2O [cytosol] -> ADP [cytosol] + glycine betaine [cytosol] + H+ [cytosol] + phosphate [cytosol]. Glycine betaine transport via ABC system, encoded by ((BCERE0028_RS12675 or BCERE0028_RS10735) and (BCERE0028_RS12665 or BCERE0028_RS10735) and BCERE0028_RS10740) or BCERE0028_RS10740.
- glycine betaine [extracellular space] + H+ [extracellular space] <-> glycine betaine [cytosol] + H+ [cytosol]. Glycine betaine transport via proton symport, reversible, encoded by BCERE0028_RS02485 or BCERE0028_RS24540.
- Glycerol 3-phosphate [extracellular space] + H+ [extracellular space] -> Glycerol 3-phosphate [cytosol] + H+ [cytosol]. glycerol-3-phosphate transport in via proton symport irreversible, encoded by BCERE0028_RS03005 or WP_000466374.1.
- ATP [cytosol] + Gly-Cys [extracellular space] + H2O [cytosol] -> ADP [cytosol] + Gly-Cys [cytosol] + H+ [cytosol] + phosphate [cytosol]. Gly-Cys ABC transporter, encoded by (BCERE0028_RS00735 or BCERE0028_RS00935 or BCERE0028_RS05470) or (BCERE0028_RS02985 or BCERE0028_RS05460 or BCERE0028_RS10955 or BCERE0028_RS00945 or BCERE0028_RS03760 or BCERE0028_RS10390) or (BCERE0028_RS00740 or BCERE0028_RS00940 or BCERE0028_RS05465 or BCERE0028_RS03000) or (BCERE0028_RS04875 or BCERE0028_RS09340 or BCERE0028_RS05480 or BCERE0028_RS12915 or BCERE0028_RS02980 or BCERE0028_RS26170 or BCERE0028_RS05450 or BCERE0028_RS03960 or BCERE0028_RS08415 or BCERE0028_RS16710 or BCERE0028_RS26175 or BCERE0028_RS00910 or BCERE0028_RS00905 or BCERE0028_RS16700 or BCERE0028_RS13145 or BCERE0028_RS08585 or BCERE0028_RS16705 or BCERE0028_RS00930 or BCERE0028_RS00760).
- Glycerol [cytosol] <-> Glycerol [extracellular space]. Glycerol Transport via Channel, encoded by BCERE0028_RS04755.
- ATP [cytosol] + Glycyl-L-glutamine [extracellular space] + H2O [cytosol] -> ADP [cytosol] + Glycyl-L-glutamine [cytosol] + H+ [cytosol] + phosphate [cytosol]. Glycyl-L-glutamine transport via ABC system, encoded by (BCERE0028_RS00935 or BCERE0028_RS00735 or BCERE0028_RS05470) or (BCERE0028_RS05460 or BCERE0028_RS10955 or BCERE0028_RS00945 or BCERE0028_RS03760 or BCERE0028_RS10390 or BCERE0028_RS02985) or (BCERE0028_RS00740 or BCERE0028_RS03000 or BCERE0028_RS05465 or BCERE0028_RS00940) or (BCERE0028_RS05450 or BCERE0028_RS26170 or BCERE0028_RS02980 or BCERE0028_RS12915 or BCERE0028_RS05480 or BCERE0028_RS04875 or BCERE0028_RS09340 or BCERE0028_RS00930 or BCERE0028_RS00760 or BCERE0028_RS16705 or BCERE0028_RS08585 or BCERE0028_RS16700 or BCERE0028_RS00905 or BCERE0028_RS13145 or BCERE0028_RS00910 or BCERE0028_RS26175 or BCERE0028_RS16710 or BCERE0028_RS08415 or BCERE0028_RS03960).